Starch and sucrose metabolism - Amycolatopsis sp. EV170708-02-1
KEGG pathway amye00500
Organism: Amycolatopsis sp. EV170708-02-1 (Prokaryotes > Bacteria > Actinomycetota > Amycolatopsis)
Genes are placed on KEGG's reference pathway by orthology. The organism may not use every step.
Class: Metabolism > Carbohydrate metabolism

## Glycogen biosynthesis, glucose-1P => glycogen/starch (module M00854, complete in this genome)
(1) D-Glucose 1-phosphate => UDP-glucose. UTP + D-Glucose 1-phosphate <=> Diphosphate + UDP-glucose (R00289, EC 2.7.7.9). Catalysed by UTP--glucose-1-phosphate uridylyltransferase: MJQ72_14330.
(2) UDP-glucose => Amylose. UDP-glucose + Amylose <=> UDP + Amylose (R00292, EC 2.4.1.11). Catalysed by glycogen synthase: MJQ72_18125.
(3) From the substrate of step 1: D-Glucose 1-phosphate => ADP-glucose. Reaction R00948. No gene is listed for this step.
(4) ADP-glucose => Amylose. Reaction R02421. No gene is listed for this step.
(5) Amylose <=> Starch (R02110, EC 2.4.1.18). Catalysed by 1,4-alpha-glucan branching enzyme: MJQ72_18150.

## Further reactions
* Starch => D-Glucose 1-phosphate. Starch + Orthophosphate <=> Amylose + D-Glucose 1-phosphate (R02111, EC 2.4.1.1). Catalysed by glycogen phosphorylase: glgP (MJQ72_17875).
* D-Glucose => D-Glucose 6-phosphate. ATP + D-Glucose <=> ADP + D-Glucose 6-phosphate (R00299, EC 2.7.1.2). Catalysed by glucokinase: MJQ72_04765, MJQ72_32570.
* D-Glucose 6-phosphate <=> D-Fructose 6-phosphate (R00771, EC 5.3.1.9). Catalysed by glucose-6-phosphate isomerase: MJQ72_02765.
* UDP-glucose + D-Glucose 6-phosphate => alpha,alpha'-Trehalose 6-phosphate. UDP-glucose + alpha-D-Glucose 6-phosphate <=> UDP + alpha,alpha'-Trehalose 6-phosphate (R02737, EC 2.4.1.15). Catalysed by trehalose 6-phosphate synthase: MJQ72_12365.
* alpha,alpha-Trehalose => alpha,alpha'-Trehalose 6-phosphate. alpha,alpha-Trehalose + Protein N(pi)-phospho-L-histidine <=> alpha,alpha'-Trehalose 6-phosphate + Protein histidine (R02780, EC 2.7.1.201). Catalysed by sugar PTS system EIIA component: MJQ72_03155.
* Cellulose => Cellobiose. Cellulose + H2O <=> Cellulose + Cellobiose (R02886, EC 3.2.1.91). Catalysed by cellulose 1,4-beta-cellobiosidase: MJQ72_06805.
* Cellobiose => D-Glucose. Cellobiose + H2O <=> 2 D-Glucose (R00306, EC 3.2.1.21). Catalysed by beta-glucosidase: MJQ72_00335, MJQ72_00340, MJQ72_22600, MJQ72_36860; beta-glucosidase: MJQ72_06485, MJQ72_06890, MJQ72_08980, MJQ72_13890, MJQ72_24740, MJQ72_41420.
* 6-Phospho-beta-D-glucosyl-(1,4)-D-glucose => D-Glucose 6-phosphate + D-Glucose. 6-Phospho-beta-D-glucosyl-(1,4)-D-glucose + H2O <=> D-Glucose + D-Glucose 6-phosphate (R00839, EC 3.2.1.86). Catalysed by 6-phospho-beta-glucosidase: MJQ72_35695.
* Cellulose => Cellodextrin. Cellulose + H2O <=> Cellulose + Cellodextrin (R11307, EC 3.2.1.4). Catalysed by endoglucanase: MJQ72_08960, MJQ72_12345, MJQ72_12470, MJQ72_12475, MJQ72_27095, MJQ72_36330.
* Cellodextrin => Cellobiose + D-Glucose. Cellodextrin + (n-2) H2O <=> (n-2) D-Glucose + Cellobiose (R02887, EC 3.2.1.21). Catalysed by beta-glucosidase: MJQ72_00335, MJQ72_00340, MJQ72_22600, MJQ72_36860; beta-glucosidase: MJQ72_06485, MJQ72_06890, MJQ72_08980, MJQ72_13890, MJQ72_24740, MJQ72_41420.
* Cellodextrin <=> Cellobiose (R11308, EC 3.2.1.4, 3.2.1.91). Catalysed by endoglucanase: MJQ72_08960, MJQ72_12345, MJQ72_12470, MJQ72_12475, MJQ72_27095, MJQ72_36330; cellulose 1,4-beta-cellobiosidase: MJQ72_06805.
* Starch => D-Glucose. Starch + H2O <=> D-Glucose + Starch (R01790, EC 3.2.1.3). Catalysed by glucoamylase: MJQ72_12850, MJQ72_22255.
* Maltose => D-Glucose. Maltose + H2O <=> 2 D-Glucose (R00028, EC 3.2.1.20). Catalysed by alpha-glucosidase: MJQ72_10805, MJQ72_26790, MJQ72_31485.
* Maltose => Maltose 6'-phosphate. Protein N(pi)-phospho-L-histidine + Maltose <=> Protein histidine + Maltose 6'-phosphate (R04111, EC 2.7.1.208). Catalysed by sugar PTS system EIIA component: MJQ72_03155.
* Dextrin => D-Glucose. Dextrin + H2O <=> D-Glucose + Dextrin (R01791, EC 3.2.1.3). Catalysed by glucoamylase: MJQ72_12850, MJQ72_22255.
* Sucrose => D-Glucose + D-Fructose. Sucrose + H2O <=> D-Fructose + D-Glucose (R00801, EC 3.2.1.20). Catalysed by alpha-glucosidase: MJQ72_10805, MJQ72_26790, MJQ72_31485.
* D-Fructose => D-Fructose 6-phosphate. ATP + D-Fructose <=> ADP + D-Fructose 6-phosphate (R00760, EC 2.7.1.4). Catalysed by fructokinase: MJQ72_13660.
* beta-D-Glucoside => D-Glucose. beta-D-Glucoside + H2O <=> D-Glucose + ROH (R03527, EC 3.2.1.21). Catalysed by beta-glucosidase: MJQ72_00335, MJQ72_00340, MJQ72_22600, MJQ72_36860; beta-glucosidase: MJQ72_06485, MJQ72_06890, MJQ72_08980, MJQ72_13890, MJQ72_24740, MJQ72_41420.

## Modules complete in this genome
* Glycogen biosynthesis, glucose-1P => glycogen/starch (M00854)
